# Metabolic pathways - Oceanobacillus oncorhynchi (part 6 of 7)
KEGG pathway oon01100
Organism: Oceanobacillus oncorhynchi (Prokaryotes > Bacteria > Bacilli > Oceanobacillus)
Projected from a reference pathway through KEGG orthologs, so not all of it need apply to this organism.

Further reactions:
- Cytidine <=> Uridine. Cytidine + H2O <=> Uridine + Ammonia (R01878, EC 3.5.4.5). Catalysed by cytidine deaminase: NP440_06540, NP440_11920.
- Uracil <=> Cytosine. Cytosine + H2O <=> Uracil + Ammonia (R00974, EC 3.5.4.1). Catalysed by cytosine/creatinine deaminase: NP440_21790.
- Cytidine <=> Cytosine. Cytidine + Orthophosphate <=> Cytosine + alpha-D-Ribose 1-phosphate (R02296, EC 2.4.2.2). Catalysed by pyrimidine-nucleoside phosphorylase: NP440_12360.
- CMP <=> Cytidine. ATP + Cytidine <=> ADP + CMP (R00513, EC 2.7.1.48). Catalysed by uridine kinase: udk (NP440_12555).
- CMP <=> Cytidine. UTP + Cytidine <=> UDP + CMP (R00516). Catalysed by uridine kinase: udk.
- CMP <=> Cytidine. GTP + Cytidine <=> GDP + CMP (R00517, EC 2.7.1.48). Catalysed by uridine kinase: udk.
- CMP <=> Cytidine. dATP + Cytidine <=> dADP + CMP (R01548). Catalysed by uridine kinase: udk.
- CMP <=> Cytidine. dGTP + Cytidine <=> dGDP + CMP (R02091). Catalysed by uridine kinase: udk.
- CMP <=> Cytidine. dCTP + Cytidine <=> dCDP + CMP (R02371). Catalysed by uridine kinase: udk.
- CMP <=> Cytidine. dUTP + Cytidine <=> dUDP + CMP (R02372). Catalysed by uridine kinase: udk.
- CDP <=> CMP. ATP + CMP <=> ADP + CDP (R00512, EC 2.7.4.25). Catalysed by CMP/dCMP kinase: cmk (NP440_12165).
- dCTP <=> dUTP. dCTP + H2O <=> dUTP + Ammonia (R02325, EC 3.5.4.13). Catalysed by dCTP deaminase: dcd (NP440_07500).
- dUDP <=> dUMP. ATP + dUMP <=> ADP + dUDP (R02098, EC 2.7.4.9). Catalysed by dTMP kinase: tmk.
- dUMP <=> dCMP. dCMP + H2O <=> dUMP + Ammonia (R01663, EC 3.5.4.12). Catalysed by dCMP deaminase: NP440_14360.
- dUTP <=> UTP. UTP + Formate <=> dUTP + CO2 + H2O (R11635, EC 1.1.98.6). Catalysed by ribonucleoside-triphosphate reductase (formate): NP440_17015.
- CTP <=> dCTP. CTP + Formate <=> dCTP + CO2 + H2O (R11636, EC 1.1.98.6). Catalysed by ribonucleoside-triphosphate reductase (formate): NP440_17015.
- D-Lysine <=> 6-Amino-2-oxohexanoate. D-Lysine + 2-Oxo acid <=> 6-Amino-2-oxohexanoate + D-Amino acid (R02851, EC 2.6.1.21). Catalysed by D-alanine transaminase: dat.
- D-Serine <=> Pyruvate. D-Serine <=> Pyruvate + Ammonia (R00221, EC 4.3.1.18). Catalysed by D-serine dehydratase: NP440_08500.
- L-Serine <=> Dehydroalanine. L-Serine <=> Dehydroalanine + H2O (R00590, EC 4.3.1.17). Catalysed by L-serine dehydratase: sdaAA, sdaAB.
- L-Serine <=> 5,10-Methylenetetrahydromethanopterin. L-Serine + 5,6,7,8-Tetrahydromethanopterin <=> 5,10-Methylenetetrahydromethanopterin + Glycine + H2O (R09099, EC 2.1.2.1). Catalysed by glycine hydroxymethyltransferase: NP440_20210.
- D-Glycerate <=> 2-Hydroxy-3-oxopropanoate. D-Glycerate + NAD+ <=> 2-Hydroxy-3-oxopropanoate + NADH + H+ (R01745, EC 1.1.1.60). Catalysed by 2-hydroxy-3-oxopropionate reductase: NP440_19705.
- D-Glycerate <=> 2-Hydroxy-3-oxopropanoate. D-Glycerate + NADP+ <=> 2-Hydroxy-3-oxopropanoate + NADPH + H+ (R01747, EC 1.1.1.60). Catalysed by 2-hydroxy-3-oxopropionate reductase: NP440_19705.
- Chitobiose <=> N-Acetyl-D-glucosamine. Chitobiose + H2O <=> 2 N-Acetyl-D-glucosamine (R00022, EC 3.2.1.52). Catalysed by beta-N-acetylhexosaminidase: nagZ (NP440_06495).
- Uroporphyrinogen I <=> Coproporphyrinogen I. Uroporphyrinogen I <=> Coproporphyrinogen I + 4 CO2 (R04972, EC 4.1.1.37). Catalysed by uroporphyrinogen decarboxylase: hemE.
- Heme <=> Heme O. Heme + H2O + trans,trans-Farnesyl diphosphate <=> Heme O + Diphosphate (R07411, EC 2.5.1.141). Catalysed by heme o synthase: cyoE (NP440_07865), cyoE (NP440_15450), cyoE (NP440_18975).
- Heme O <=> Heme A. Heme O + H2O + 2 Acceptor <=> Heme A + 2 Reduced acceptor (R07412, EC 1.17.99.9). Catalysed by heme a synthase: NP440_15455.
- Hydroxyproline <=> L-1-Pyrroline-3-hydroxy-5-carboxylate. Hydroxyproline + NAD+ <=> L-1-Pyrroline-3-hydroxy-5-carboxylate + NADH + H+ (R03291, EC 1.5.1.2). Catalysed by pyrroline-5-carboxylate reductase: proC.
- Hydroxyproline <=> L-1-Pyrroline-3-hydroxy-5-carboxylate. Hydroxyproline + NADP+ <=> L-1-Pyrroline-3-hydroxy-5-carboxylate + NADPH + H+ (R03293, EC 1.5.1.2). Catalysed by pyrroline-5-carboxylate reductase: proC.
- L-Proline <=> D-Proline (R01255, EC 5.1.1.4). Catalysed by proline racemase: NP440_01945, NP440_08430, NP440_09805.
- alpha-D-Ribose 1-phosphate <=> D-Ribose 5-phosphate (R01057, EC 5.4.2.2, 5.4.2.7). Catalysed by phosphoglucomutase: NP440_03130; phosphopentomutase: deoB (NP440_12365).
- UMP <=> Uracil. UMP + Diphosphate <=> Uracil + 5-Phospho-alpha-D-ribose 1-diphosphate (R00966, EC 2.4.2.9). Catalysed by uracil phosphoribosyltransferase: upp (NP440_20200); pyrimidine operon attenuation protein / uracil phosphoribosyltransferase: pyrR (NP440_15185).
- UMP <=> Uridine. UTP + Uridine <=> UDP + UMP (R00967). Catalysed by uridine kinase: udk.
- UMP <=> Uridine. GTP + Uridine <=> GDP + UMP (R00968, EC 2.7.1.48). Catalysed by uridine kinase: udk.
- UMP <=> Uridine. ITP + Uridine <=> IDP + UMP (R00970). Catalysed by uridine kinase: udk.
- UMP <=> Uridine. dGTP + Uridine <=> dGDP + UMP (R01880). Catalysed by uridine kinase: udk.
- UMP <=> Uridine. dTTP + Uridine <=> dTDP + UMP (R02097). Catalysed by uridine kinase: udk.
- UMP <=> Uridine. dCTP + Uridine <=> dCDP + UMP (R02327). Catalysed by uridine kinase: udk.
- UMP <=> Uridine. dUTP + Uridine <=> dUDP + UMP (R02332). Catalysed by uridine kinase: udk.
- Thiamin diphosphate <=> Thiamin monophosphate. Thiamin diphosphate + H2O <=> Thiamin monophosphate + Orthophosphate (R00615, EC 3.6.1.-). Catalysed by ribosome biogenesis GTPase / thiamine phosphate phosphatase: rsgA.
- Thiamin diphosphate <=> Thiamin triphosphate. Thiamin diphosphate + ADP <=> Thiamin triphosphate + AMP (R11319, EC 2.7.4.3). Catalysed by adenylate kinase: NP440_00810.
- Inositol 1-phosphate <=> myo-Inositol. Inositol 1-phosphate + H2O <=> myo-Inositol + Orthophosphate (R01185, EC 3.1.3.25). Catalysed by myo-inositol-1(or 4)-monophosphatase: NP440_03545, NP440_15500.
- myo-Inositol <=> 2,4,6/3,5-Pentahydroxycyclohexanone. myo-Inositol + NAD+ <=> 2,4,6/3,5-Pentahydroxycyclohexanone + NADH + H+ (R01183, EC 1.1.1.18). Catalysed by myo-inositol 2-dehydrogenase / D-chiro-inositol 1-dehydrogenase: iolG (NP440_03675), NP440_03725, iolG (NP440_03735), NP440_03780, NP440_03815.
- 2,4,6/3,5-Pentahydroxycyclohexanone <=> 3D-3,5/4-Trihydroxycyclohexane-1,2-dione. 2,4,6/3,5-Pentahydroxycyclohexanone <=> 3D-3,5/4-Trihydroxycyclohexane-1,2-dione + H2O (R02782, EC 4.2.1.44). Catalysed by inosose dehydratase: iolE (NP440_03650), iolE (NP440_03745).
- 3D-3,5/4-Trihydroxycyclohexane-1,2-dione <=> 5-Deoxy-D-glucuronate. 3D-3,5/4-Trihydroxycyclohexane-1,2-dione + H2O <=> 5-Deoxy-D-glucuronate (R08603, EC 3.7.1.22). Catalysed by 3D-(3,5/4)-trihydroxycyclohexane-1,2-dione acylhydrolase (decyclizing): iolD (NP440_03640), iolD (NP440_03750).
- 5-Deoxy-D-glucuronate <=> 2-Deoxy-5-keto-D-gluconic acid (R08503, EC 5.3.1.30). Catalysed by 5-deoxy-glucuronate isomerase: iolB (NP440_03645), iolB (NP440_03760).
- Links Menaquinol and Menaquinone. 2 Menaquinol + Oxygen + n H+ <=> 2 Menaquinone + 2 H2O + n H+ (R09492, EC 7.1.1.5). Catalysed by cytochrome aa3-600 menaquinol oxidase subunit II: qoxA (NP440_16325); cytochrome aa3-600 menaquinol oxidase subunit I: qoxB (NP440_16330); cytochrome aa3-600 menaquinol oxidase subunit III: qoxC (NP440_16335).
- Menaquinone <=> Menaquinol. Menaquinone + H+ + NADH <=> Menaquinol + NAD+ (R02964, EC 1.6.5.2). Catalysed by NAD(P)H dehydrogenase (quinone): NP440_18895; NAD(P)H dehydrogenase (quinone): wrbA (NP440_02100).
- 2-Polyprenyl-6-methoxy-1,4-benzoquinone <=> 2-Polyprenyl-3-methyl-6-methoxy-1,4-benzoquinone. 2-Polyprenyl-6-methoxy-1,4-benzoquinone + S-Adenosyl-L-methionine <=> 2-Polyprenyl-3-methyl-6-methoxy-1,4-benzoquinone + S-Adenosyl-L-homocysteine (R08774). Catalysed by demethylmenaquinone methyltransferase / 2-methoxy-6-polyprenyl-1,4-benzoquinol methylase: menG.
- Links Ubiquinol and Ubiquinone. 2 Ubiquinol + Oxygen + 4 H+ <=> 2 Ubiquinone + 2 H2O + 4 H+ (R11325, EC 7.1.1.7). Catalysed by cytochrome bd ubiquinol oxidase subunit I: NP440_10585; cytochrome bd ubiquinol oxidase subunit II: NP440_10580.
- L-Homocysteine <=> L-Methionine. S-Methyl-L-methionine + L-Homocysteine <=> 2 L-Methionine (R11063, EC 2.1.1.10). Catalysed by homocysteine S-methyltransferase: mmuM (NP440_03115).
- meso-2,6-Diaminoheptanedioate <=> UDP-N-acetylmuramoyl-L-alanyl-gamma-D-glutamyl-meso-2,6-diaminopimelate. ATP + UDP-N-acetylmuramoyl-L-alanyl-D-glutamate + meso-2,6-Diaminoheptanedioate <=> ADP + Orthophosphate + UDP-N-acetylmuramoyl-L-alanyl-gamma-D-glutamyl-meso-2,6-diaminopimelate (R02788, EC 6.3.2.13). Catalysed by UDP-N-acetylmuramoyl-L-alanyl-D-glutamate--2,6-diaminopimelate ligase: NP440_15300.
- UDP-N-acetylmuramoyl-L-alanyl-gamma-D-glutamyl-meso-2,6-diaminopimelate <=> UDP-N-acetylmuramoyl-L-alanyl-D-glutamyl-6-carboxy-L-lysyl-D-alanyl-D-alanine. ATP + UDP-N-acetylmuramoyl-L-alanyl-gamma-D-glutamyl-meso-2,6-diaminopimelate + D-Alanyl-D-alanine <=> ADP + Orthophosphate + UDP-N-acetylmuramoyl-L-alanyl-D-glutamyl-6-carboxy-L-lysyl-D-alanyl-D-alanine (R04617, EC 6.3.2.10). Catalysed by UDP-N-acetylmuramoyl-tripeptide--D-alanyl-D-alanine ligase: NP440_15295.
- UDP-N-acetylmuramoyl-L-alanyl-D-glutamyl-6-carboxy-L-lysyl-D-alanyl-D-alanine <=> Undecaprenyl-diphospho-N-acetylmuramoyl-L-alanyl-D-glutamyl-meso-2,6-diaminopimeloyl-D-alanyl-D-alanine. UDP-N-acetylmuramoyl-L-alanyl-D-glutamyl-6-carboxy-L-lysyl-D-alanyl-D-alanine + di-trans,poly-cis-Undecaprenyl phosphate <=> UMP + Undecaprenyl-diphospho-N-acetylmuramoyl-L-alanyl-D-glutamyl-meso-2,6-diaminopimeloyl-D-alanyl-D-alanine (R05630, EC 2.7.8.13). Catalysed by phospho-N-acetylmuramoyl-pentapeptide-transferase: mraY (NP440_15290).
- Undecaprenyl-diphospho-N-acetylmuramoyl-L-alanyl-D-glutamyl-meso-2,6-diaminopimeloyl-D-alanyl-D-alanine <=> Undecaprenyl-diphospho-N-acetylmuramoyl-(N-acetylglucosamine)-L-alanyl-D-glutamyl-meso-2,6-diaminopimeloyl-D-alanyl-D-alanine. Undecaprenyl-diphospho-N-acetylmuramoyl-L-alanyl-D-glutamyl-meso-2,6-diaminopimeloyl-D-alanyl-D-alanine + UDP-N-acetyl-alpha-D-glucosamine <=> Undecaprenyl-diphospho-N-acetylmuramoyl-(N-acetylglucosamine)-L-alanyl-D-glutamyl-meso-2,6-diaminopimeloyl-D-alanyl-D-alanine + UDP (R05032, EC 2.4.1.227). Catalysed by UDP-N-acetylglucosamine--N-acetylmuramyl-(pentapeptide) pyrophosphoryl-undecaprenol N-acetylglucosamine transferase: NP440_10785.
- Sucrose <=> D-Glucose + D-Fructose. Sucrose + H2O <=> D-Fructose + D-Glucose (R00801, EC 3.2.1.20, 3.2.1.26). Catalysed by alpha-glucosidase: NP440_03160, NP440_17965; beta-fructofuranosidase: NP440_21140.
- alpha,alpha'-Trehalose 6-phosphate <=> D-Glucose. H2O + alpha,alpha'-Trehalose 6-phosphate <=> D-Glucose + D-Glucose 6-phosphate (R00837, EC 3.2.1.122, 3.2.1.93). Catalysed by trehalose-6-phosphate hydrolase: treC (NP440_02545); maltose-6'-phosphate glucosidase: NP440_02560, NP440_21965.
- D-Glucuronolactone <=> D-Glucarate. D-Glucuronolactone + NAD+ + 2 H2O <=> D-Glucarate + NADH + H+ (R02957, EC 1.2.1.3). Catalysed by aldehyde dehydrogenase (NAD+): NP440_01910, NP440_12420.
- D-Glucarate <=> 5-Dehydro-4-deoxy-D-glucarate. D-Glucarate <=> 5-Dehydro-4-deoxy-D-glucarate + H2O (R02752, EC 4.2.1.40). Catalysed by glucarate dehydratase: gudD (NP440_19305).
- 2,5-Dioxopentanoate <=> 2-Oxoglutarate. 2,5-Dioxopentanoate + NAD+ + H2O <=> 2-Oxoglutarate + NADH + H+ (R11768, EC 1.2.1.-). Catalysed by alpha-ketoglutaric semialdehyde dehydrogenase: NP440_08470, NP440_08810.
- D-Glucarate <=> 2-Dehydro-3-deoxy-D-glucarate. D-Glucarate <=> 2-Dehydro-3-deoxy-D-glucarate + H2O (R08056, EC 4.2.1.40). Catalysed by glucarate dehydratase: gudD.
- L-Xylulose 1-phosphate <=> Glycolaldehyde. L-Xylulose 1-phosphate <=> Glycerone phosphate + Glycolaldehyde (R01785, EC 4.1.2.19). Catalysed by rhamnulose-1-phosphate aldolase: rhaD (NP440_03590).
- L-Arabinose <=> L-Ribulose (R01761, EC 5.3.1.4). Catalysed by L-arabinose isomerase: araA (NP440_01990).
- O-Succinyl-L-homoserine <=> 2-Oxobutanoate. O-Succinyl-L-homoserine + H2O <=> 2-Oxobutanoate + Succinate + Ammonia (R00999, EC 2.5.1.48). Catalysed by cystathionine gamma-synthase: NP440_06630, NP440_13295.
- O-Succinyl-L-homoserine <=> L-Homocysteine. O-Succinyl-L-homoserine + Hydrogen sulfide <=> L-Homocysteine + Succinate (R01288, EC 2.5.1.48). Catalysed by cystathionine gamma-synthase: NP440_06630, NP440_13295.
- Indole-3-acetaldehyde <=> Indole-3-acetate. Indole-3-acetaldehyde + NAD+ + H2O <=> Indole-3-acetate + NADH + H+ (R02678, EC 1.2.1.3). Catalysed by aldehyde dehydrogenase (NAD+): NP440_01910, NP440_12420.
- L-Formylkynurenine <=> Formylanthranilate. L-Formylkynurenine + H2O <=> Formylanthranilate + L-Alanine (R03936, EC 3.7.1.3). Catalysed by kynureninase: kynU.
- Formylanthranilate <=> Anthranilate. Formylanthranilate + H2O <=> Formate + Anthranilate (R00988, EC 3.5.1.9). Catalysed by arylformamidase: kynB.
- Anthranilate <=> L-Kynurenine. L-Kynurenine + H2O <=> Anthranilate + L-Alanine (R00987, EC 3.7.1.3). Catalysed by kynureninase: kynU.
- Anthranilate <=> 3-Hydroxyanthranilate. Anthranilate + FADH2 + Oxygen <=> 3-Hydroxyanthranilate + FAD + H2O (R09517, EC 1.14.14.8). Catalysed by FAD reductase [NAD(P)H]: NP440_15125.
- 3-Hydroxyanthranilate <=> Cinnavalininate. 2 3-Hydroxyanthranilate + 4 Oxygen <=> Cinnavalininate + 2 Superoxide + 2 Hydrogen peroxide + 2 H+ (R02670, EC 1.11.1.6). Catalysed by catalase: NP440_04465, NP440_05730, NP440_07990, NP440_10135, NP440_10155, NP440_11530, NP440_18445.
- Nicotinate D-ribonucleotide <=> Nicotinate. Nicotinate D-ribonucleotide + Diphosphate + ADP + Orthophosphate <=> Nicotinate + 5-Phospho-alpha-D-ribose 1-diphosphate + ATP + H2O + H+ (R01724, EC 6.3.4.21). Catalysed by nicotinate phosphoribosyltransferase: NP440_04080.
- Nicotinate D-ribonucleoside <=> Nicotinate. Nicotinate D-ribonucleoside + Orthophosphate <=> Nicotinate + alpha-D-Ribose 1-phosphate + H+ (R02295, EC 2.4.2.1). Catalysed by purine-nucleoside phosphorylase: NP440_18515; purine-nucleoside phosphorylase: deoD.
- NAD+ <=> NADP+. ATP + NAD+ <=> ADP + NADP+ (R00104, EC 2.7.1.23). Catalysed by NAD+ kinase: NP440_15880, NP440_16000.
- NAD+ <=> Nicotinamide. NAD+ + Histone N6-acetyl-L-lysine + H2O <=> Nicotinamide + Histone-L-lysine + O-Acetyl-ADP-ribose + H+ (R10633, EC 2.3.1.286). Catalysed by NAD-dependent protein deacetylase/lipoamidase: NP440_21030.
- NAD+ <=> Nicotinamide. NAD+ + Protein N6-acetyl-L-lysine + H2O <=> Nicotinamide + Protein lysine + O-Acetyl-ADP-ribose + H+ (R10634, EC 2.3.1.286). Catalysed by NAD-dependent protein deacetylase/lipoamidase: NP440_21030.
- dGDP <=> dGTP. dGTP + Pyruvate <=> dGDP + Phosphoenolpyruvate (R01858, EC 2.7.1.40). Catalysed by pyruvate kinase: pyk.
- dGDP <=> dGMP. ATP + dGMP <=> ADP + dGDP (R02090, EC 2.7.4.8). Catalysed by guanylate kinase: gmk.
- dCDP <=> dCMP. ATP + dCMP <=> ADP + dCDP (R01665, EC 2.7.4.25). Catalysed by CMP/dCMP kinase: cmk.
- 4-Methyl-2-oxopentanoate <=> L-Leucine. L-Leucine + H2O + NAD+ <=> 4-Methyl-2-oxopentanoate + Ammonia + NADH + H+ (R01088, EC 1.4.1.9). Catalysed by leucine dehydrogenase: NP440_12475.
- Links Enzyme N6-(lipoyl)lysine + 4-Methyl-2-oxopentanoate and [Dihydrolipoyllysine-residue (2-methylpropanoyl)transferase] S-(3-methylbutanoyl)dihydrolipoyllysine. 4-Methyl-2-oxopentanoate + Enzyme N6-(lipoyl)lysine <=> [Dihydrolipoyllysine-residue (2-methylpropanoyl)transferase] S-(3-methylbutanoyl)dihydrolipoyllysine + CO2 (R01702, EC 1.2.4.4). Catalysed by 2-oxoisovalerate dehydrogenase E1 component subunit alpha: NP440_12460; 2-oxoisovalerate dehydrogenase E1 component subunit beta: NP440_12455.
- L-Alanine <=> Pyruvate. L-Alanine + NAD+ + H2O <=> Pyruvate + Ammonia + NADH + H+ (R00396, EC 1.4.1.1). Catalysed by alanine dehydrogenase: ald (NP440_04925).
- L-Alanine <=> D-Alanine (R00401, EC 5.1.1.1). Catalysed by alanine racemase: alr (NP440_20995).
- 2,3-Dihydroxytoluene <=> 2-Hydroxy-6-keto-2,4-heptadienoate. 2,3-Dihydroxytoluene + Oxygen <=> 2-Hydroxy-6-keto-2,4-heptadienoate (R04089, EC 1.13.11.2). Catalysed by catechol 2,3-dioxygenase: NP440_04500.
- N(omega)-Hydroxyarginine <=> Nitric oxide. 2 N(omega)-Hydroxyarginine + Reduced flavodoxin + 2 Oxygen <=> 2 L-Citrulline + 2 Nitric oxide + Oxidized flavodoxin + 2 H2O (R11713, EC 1.14.14.47). Catalysed by nitric-oxide synthase, bacterial: NP440_18700.
- D-Arginine <=> 5-Guanidino-2-oxopentanoate. D-Arginine + 2-Oxo acid <=> 5-Guanidino-2-oxopentanoate + D-Amino acid (R02924, EC 2.6.1.21). Catalysed by D-alanine transaminase: dat.
- L-Arginine <=> N(omega)-Hydroxyarginine. 2 L-Arginine + 2 Reduced flavodoxin + 2 Oxygen <=> 2 N(omega)-Hydroxyarginine + 2 Oxidized flavodoxin + 2 H2O (R11712, EC 1.14.14.47). Catalysed by nitric-oxide synthase, bacterial: NP440_18700.
- L-Citrulline <=> L-Arginine. 2 L-Arginine + 3 Reduced flavodoxin + 4 Oxygen <=> 2 L-Citrulline + 2 Nitric oxide + 3 Oxidized flavodoxin + 4 H2O (R11711, EC 1.14.14.47). Catalysed by nitric-oxide synthase, bacterial: NP440_18700.
- Indole <=> L-Tryptophan. L-Serine + Indole <=> L-Tryptophan + H2O (R00674, EC 4.2.1.20). Catalysed by tryptophan synthase alpha chain: trpA; tryptophan synthase beta chain: trpB.
- Pyridoxamine phosphate <=> Pyridoxamine. ATP + Pyridoxamine <=> ADP + Pyridoxamine phosphate (R02493, EC 2.7.1.35). Catalysed by pyridoxine kinase: pdxK.
- D-Gluconic acid <=> 6-Phospho-D-gluconate. ATP + D-Gluconic acid <=> ADP + 6-Phospho-D-gluconate (R01737, EC 2.7.1.12). Catalysed by gluconokinase: gntK (NP440_02955).
- O-Phospho-L-serine <=> L-Cysteine. O-Phospho-L-serine + Hydrogen sulfide <=> L-Cysteine + Orthophosphate (R07274, EC 2.5.1.47). Catalysed by cysteine synthase: cysK.
- Thiamine <=> 5-(2-Hydroxyethyl)-4-methylthiazole + 4-Amino-5-hydroxymethyl-2-methylpyrimidine. Thiamine + H2O <=> 4-Amino-5-hydroxymethyl-2-methylpyrimidine + 5-(2-Hydroxyethyl)-4-methylthiazole + H+ (R02133, EC 3.5.99.2). Catalysed by thiaminase (transcriptional activator TenA): tenA (NP440_11685), tenA (NP440_21040).
- N-Formyl-4-amino-5-aminomethyl-2-methylpyrimidine <=> 4-Amino-5-aminomethyl-2-methylpyrimidine. N-Formyl-4-amino-5-aminomethyl-2-methylpyrimidine + H2O <=> 4-Amino-5-aminomethyl-2-methylpyrimidine + Formate (R11313, EC 3.5.1.-). Catalysed by formylaminopyrimidine deformylase: NP440_21045.
- 4-Amino-5-aminomethyl-2-methylpyrimidine <=> 4-Amino-5-hydroxymethyl-2-methylpyrimidine. 4-Amino-5-aminomethyl-2-methylpyrimidine + H2O <=> 4-Amino-5-hydroxymethyl-2-methylpyrimidine + Ammonia (R09993, EC 3.5.99.2). Catalysed by thiaminase (transcriptional activator TenA): tenA.
- Androstenedione <=> Androsta-1,4-diene-3,17-dione. Androstenedione + Acceptor <=> Androsta-1,4-diene-3,17-dione + Reduced acceptor (R09884, EC 1.3.99.4). Catalysed by 3-oxosteroid 1-dehydrogenase: NP440_04450.
- Thymine <=> Thymidine. Thymidine + Orthophosphate <=> Thymine + 2-Deoxy-D-ribose 1-phosphate (R01570, EC 2.4.2.2). Catalysed by pyrimidine-nucleoside phosphorylase: NP440_12360.
- Thymidine <=> dTMP. ATP + Thymidine <=> ADP + dTMP (R01567, EC 2.7.1.21). Catalysed by thymidine kinase: NP440_20280.
- 3-Hydroxypimeloyl-CoA <=> 3-Oxopimeloyl-CoA. 3-Hydroxypimeloyl-CoA + NAD+ <=> 3-Oxopimeloyl-CoA + NADH + H+ (R05305, EC 1.1.1.35). Catalysed by 3-hydroxyacyl-CoA dehydrogenase: NP440_17160.
- 3-Oxopimeloyl-CoA <=> Glutaryl-CoA. 3-Oxopimeloyl-CoA + CoA <=> Glutaryl-CoA + Acetyl-CoA (R05586, EC 2.3.1.16). Catalysed by acetyl-CoA acyltransferase: NP440_17155, NP440_18475.
- Biotin <=> Biotinyl-5'-AMP. ATP + Biotin <=> Diphosphate + Biotinyl-5'-AMP (R01074, EC 6.3.4.15). Catalysed by BirA family transcriptional regulator, biotin operon repressor / biotin---[acetyl-CoA-carboxylase] ligase: NP440_11970.
- Biotinyl-5'-AMP <=> Holo-[carboxylase]. Biotinyl-5'-AMP + Apo-[carboxylase] <=> AMP + Holo-[carboxylase] (R05145, EC 6.3.4.15). Catalysed by BirA family transcriptional regulator, biotin operon repressor / biotin---[acetyl-CoA-carboxylase] ligase: NP440_11970.
- Allantoate <=> (S)-Ureidoglycine. Allantoate + H2O <=> (S)-Ureidoglycine + Ammonia + CO2 (R02423, EC 3.5.3.9). Catalysed by allantoate deiminase: NP440_01200, NP440_16475.
- Urea <=> HCO3-. Urea + 2 H2O <=> HCO3- + 2 Ammonia (R13420, EC 3.5.1.5). Catalysed by urease subunit alpha: ureC (NP440_09265); urease subunit beta: ureB (NP440_09260); urease subunit gamma: NP440_09255.
- HCO3- <=> CO2. HCO3- + H+ <=> CO2 + H2O (R10092, EC 4.2.1.1). Catalysed by carbonic anhydrase: NP440_10790; carbonic anhydrase: NP440_01565.
- Starch <=> Dextrin. Starch <=> Dextrin + Maltose (R02112, EC 3.2.1.1, 3.2.1.133). Catalysed by alpha-amylase: NP440_20230; cyclomaltodextrinase / maltogenic alpha-amylase / neopullulanase: NP440_17990.
- Cyclomaltodextrin <=> Maltodextrin. Cyclomaltodextrin + H2O <=> Maltodextrin (R03122, EC 3.2.1.54). Catalysed by cyclomaltodextrinase / maltogenic alpha-amylase / neopullulanase: NP440_17990.
- Maltodextrin <=> Maltose. Maltodextrin + H2O <=> Maltose (R11262, EC 3.2.1.1, 3.2.1.133). Catalysed by alpha-amylase: NP440_20230; cyclomaltodextrinase / maltogenic alpha-amylase / neopullulanase: NP440_17990.
- Maltose <=> D-Glucose. Maltose + H2O <=> 2 D-Glucose (R00028, EC 3.2.1.20). Catalysed by alpha-glucosidase: NP440_03160, NP440_17965.
- Tetrahydrobiopterin <=> 7,8-Dihydrobiopterin. Tetrahydrobiopterin + NADP+ <=> 7,8-Dihydrobiopterin + NADPH + H+ (R11765, EC 1.5.1.3). Catalysed by dihydrofolate reductase: NP440_11870.
- N-Acetylneuraminate <=> N-Acetyl-D-mannosamine. N-Acetylneuraminate <=> N-Acetyl-D-mannosamine + Pyruvate (R01811, EC 4.1.3.3). Catalysed by N-acetylneuraminate lyase: NP440_19200.
- Reduced FMN <=> FMN. Reduced FMN + NADP+ <=> FMN + NADPH + H+ (R05706, EC 1.5.1.38). Catalysed by FMN reductase: NP440_01540, ssuE, NP440_20985; FMN reductase (NADPH): nfsA (NP440_15675).
- L-Ribulose 5-phosphate <=> L-Ribulose. ATP + L-Ribulose <=> ADP + L-Ribulose 5-phosphate (R02439, EC 2.7.1.16). Catalysed by L-ribulokinase: NP440_21585.
- 5-Oxoproline <=> L-Glutamate. ATP + 5-Oxoproline + 2 H2O <=> ADP + Orthophosphate + L-Glutamate (R00251, EC 3.5.2.9). Catalysed by 5-oxoprolinase (ATP-hydrolysing) subunit A: NP440_05465.
- Propanoate <=> Propanoyl-CoA. ATP + Propanoate + CoA <=> AMP + Diphosphate + Propanoyl-CoA (R00925, EC 6.2.1.1). Catalysed by acetyl-CoA synthetase: acsA, NP440_18405.
- Propanoate <=> Propanoyl phosphate. ATP + Propanoate <=> ADP + Propanoyl phosphate (R01353, EC 2.7.2.1). Catalysed by acetate kinase: NP440_15845.
- D-Tagatose 6-phosphate <=> D-Tagatose 1,6-bisphosphate. D-Tagatose 6-phosphate + ATP <=> D-Tagatose 1,6-bisphosphate + ADP (R03236, EC 2.7.1.11). Catalysed by 6-phosphofructokinase 1: pfkA; ATP-dependent phosphofructokinase / diphosphate-dependent phosphofructokinase: NP440_03630.
- D-Tagatose 1,6-bisphosphate <=> D-Glyceraldehyde 3-phosphate. D-Tagatose 1,6-bisphosphate <=> Glycerone phosphate + D-Glyceraldehyde 3-phosphate (R01069, EC 4.1.2.40). Catalysed by tagatose 1,6-diphosphate aldolase: NP440_21455; tagatose 1,6-diphosphate aldolase GatY/KbaY: NP440_03245, NP440_03525.
- D-Tagatose 6-phosphate <=> D-Tagatose 1,6-bisphosphate. CTP + D-Tagatose 6-phosphate <=> CDP + D-Tagatose 1,6-bisphosphate (R03237, EC 2.7.1.11). Catalysed by 6-phosphofructokinase 1: pfkA.
- D-Tagatose 6-phosphate <=> D-Tagatose 1,6-bisphosphate. UTP + D-Tagatose 6-phosphate <=> UDP + D-Tagatose 1,6-bisphosphate (R03238, EC 2.7.1.11). Catalysed by 6-phosphofructokinase 1: pfkA.
- D-Tagatose 6-phosphate <=> D-Tagatose 1,6-bisphosphate. ITP + D-Tagatose 6-phosphate <=> IDP + D-Tagatose 1,6-bisphosphate (R03239, EC 2.7.1.11). Catalysed by 6-phosphofructokinase 1: pfkA.
- myo-Inositol 4-phosphate <=> myo-Inositol. myo-Inositol 4-phosphate + H2O <=> myo-Inositol + Orthophosphate (R01186, EC 3.1.3.25). Catalysed by myo-inositol-1(or 4)-monophosphatase: NP440_03545, NP440_15500.
- Glycerone <=> Glycerone phosphate. Phosphoenolpyruvate + Glycerone <=> Pyruvate + Glycerone phosphate (R01012, EC 2.7.1.121). Catalysed by phosphoenolpyruvate---glycerone phosphotransferase subunit DhaK: NP440_01405, NP440_03580, NP440_16425; phosphoenolpyruvate---glycerone phosphotransferase subunit DhaL: dhaL (NP440_01410), dhaL (NP440_16430).
- Glycerone <=> Glycerol. Glycerol + NAD+ <=> Glycerone + NADH + H+ (R01034, EC 1.1.1.6). Catalysed by glycerol dehydrogenase: NP440_08115.
- 4-Aminobutyraldehyde <=> 4-Aminobutanoate. 4-Aminobutyraldehyde + NADP+ + H2O <=> 4-Aminobutanoate + NADPH + H+ (R01986, EC 1.2.1.3). Catalysed by aldehyde dehydrogenase (NAD+): NP440_01910, NP440_12420.
- 4-Aminobutyraldehyde <=> 4-Aminobutanoate. 4-Aminobutyraldehyde + NAD+ + H2O <=> 4-Aminobutanoate + NADH + H+ (R02549, EC 1.2.1.3). Catalysed by aldehyde dehydrogenase (NAD+): NP440_01910, NP440_12420.
- Putrescine <=> N-Acetylputrescine. Acetyl-CoA + Putrescine <=> CoA + N-Acetylputrescine (R01154, EC 2.3.1.57). Catalysed by diamine N-acetyltransferase: NP440_08660, NP440_11035.
- 5-Hydroxy-N-formylkynurenine <=> 5-Hydroxykynurenine. 5-Hydroxy-N-formylkynurenine + H2O <=> 5-Hydroxykynurenine + Formate (R04911, EC 3.5.1.9). Catalysed by arylformamidase: kynB.
- 3,4-Dihydroxymandelaldehyde <=> 3,4-Dihydroxyphenylethyleneglycol. 3,4-Dihydroxyphenylethyleneglycol + NAD+ <=> 3,4-Dihydroxymandelaldehyde + NADH + H+ (R04880, EC 1.1.1.1). Catalysed by alcohol dehydrogenase: NP440_07410; acetaldehyde dehydrogenase / alcohol dehydrogenase: adhE.
- Creatinine <=> N-Methylhydantoin. Creatinine + H2O <=> N-Methylhydantoin + Ammonia (R02922, EC 3.5.4.21). Catalysed by cytosine/creatinine deaminase: NP440_21790.
- N-Methylhydantoin <=> N-Carbamoylsarcosine. ATP + N-Methylhydantoin + 2 H2O <=> ADP + Orthophosphate + N-Carbamoylsarcosine (R03187, EC 3.5.2.14). Catalysed by N-methylhydantoinase A: NP440_01885, NP440_19465, NP440_19595; N-methylhydantoinase B: NP440_01890, NP440_19460, NP440_19590.
- L-Glutamate 5-semialdehyde <=> L-Glutamate. L-Glutamate 5-semialdehyde + NAD+ + H2O <=> L-Glutamate + NADH + H+ (R00245, EC 1.2.1.88). Catalysed by 1-pyrroline-5-carboxylate dehydrogenase: pruA.
- 3'-Phosphoadenylyl sulfate <=> Adenylyl sulfate. 3'-Phosphoadenylyl sulfate + H2O <=> Adenylyl sulfate + Orthophosphate (R00508, EC 3.1.3.7). Catalysed by bifunctional oligoribonuclease and PAP phosphatase NrnA: NP440_15805.
- Galactitol <=> Galactitol 1-phosphate. Galactitol + Protein N(pi)-phospho-L-histidine <=> Galactitol 1-phosphate + Protein histidine (R05570, EC 2.7.1.200). Catalysed by galactitol PTS system EIIA component: NP440_18860; galactitol PTS system EIIB component: gatB (NP440_03265), NP440_03510, NP440_03565, NP440_18865; galactitol PTS system EIIC component: NP440_03270, NP440_03515, NP440_03570, NP440_18870.
- D-Galactose <=> D-Tagatose (R13545, EC 5.3.1.4). Catalysed by L-arabinose isomerase: araA.
- Raffinose <=> Sucrose. Raffinose + H2O <=> D-Galactose + Sucrose (R01103, EC 3.2.1.22). Catalysed by alpha-galactosidase: NP440_03340; alpha-galactosidase: NP440_03310.
- Raffinose <=> Melibiose. Raffinose + H2O <=> Melibiose + D-Fructose (R02410, EC 3.2.1.26). Catalysed by beta-fructofuranosidase: NP440_21140.
- Melibiose <=> D-Glucose. Melibiose + H2O <=> D-Galactose + D-Glucose (R01101, EC 3.2.1.22). Catalysed by alpha-galactosidase: NP440_03340; alpha-galactosidase: NP440_03310.
- Stachyose <=> D-Gal alpha 1->6D-Gal alpha 1->6D-Glucose. Stachyose + H2O <=> D-Gal alpha 1->6D-Gal alpha 1->6D-Glucose + D-Fructose (R03635, EC 3.2.1.26). Catalysed by beta-fructofuranosidase: NP440_21140.
- D-Gal alpha 1->6D-Gal alpha 1->6D-Glucose <=> D-Galactose. D-Gal alpha 1->6D-Gal alpha 1->6D-Glucose + H2O <=> D-Galactose + Melibiose (R05549, EC 3.2.1.22). Catalysed by alpha-galactosidase: NP440_03340; alpha-galactosidase: NP440_03310.
- Raffinose <=> Stachyose. Stachyose + H2O <=> Raffinose + D-Galactose (R03634, EC 3.2.1.22). Catalysed by alpha-galactosidase: NP440_03340; alpha-galactosidase: NP440_03310.
- sn-Glycerol 3-phosphate <=> Glycerone phosphate. sn-Glycerol 3-phosphate + NAD+ <=> Glycerone phosphate + NADH + H+ (R00842, EC 1.1.1.94). Catalysed by glycerol-3-phosphate dehydrogenase (NAD(P)+): NP440_12135.
- sn-Glycerol 3-phosphate <=> Glycerone phosphate. sn-Glycerol 3-phosphate + NADP+ <=> Glycerone phosphate + NADPH + H+ (R00844, EC 1.1.1.94). Catalysed by glycerol-3-phosphate dehydrogenase (NAD(P)+): NP440_12135.
- sn-Glycerol 3-phosphate <=> Glycerol. ATP + Glycerol <=> ADP + sn-Glycerol 3-phosphate (R00847, EC 2.7.1.30). Catalysed by glycerol kinase: glpK (NP440_04145), glpK (NP440_17615).
- sn-Glycerol 3-phosphate <=> Glycerone phosphate. sn-Glycerol 3-phosphate + FAD <=> Glycerone phosphate + FADH2 (R00848, EC 1.1.5.3). Catalysed by glycerol-3-phosphate dehydrogenase: NP440_10275, NP440_17610.
- sn-Glycerol 3-phosphate <=> 1-Acyl-sn-glycerol 3-phosphate. Acyl phosphate + sn-Glycerol 3-phosphate <=> 1-Acyl-sn-glycerol 3-phosphate + Orthophosphate (R12241, EC 2.3.1.275). Catalysed by acyl phosphate:glycerol-3-phosphate acyltransferase: plsY (NP440_10905).
- 1,2-Diacyl-sn-glycerol <=> Phosphatidate. ATP + 1,2-Diacyl-sn-glycerol <=> ADP + Phosphatidate (R02240, EC 2.7.1.107). Catalysed by diacylglycerol kinase (ATP): NP440_08200.
- Diglucosyldiacylglycerol <=> Glycerophosphoglycoglycerolipid. Phosphatidylglycerol + Diglucosyldiacylglycerol <=> 1,2-Diacyl-sn-glycerol + Glycerophosphoglycoglycerolipid (R05081, EC 2.7.8.20). Catalysed by lipoteichoic acid synthase: NP440_14005.
- alpha-Kojibiosyldiacylglycerol <=> Glycerophosphoglycoglycerolipid. Phosphatidylglycerol + alpha-Kojibiosyldiacylglycerol <=> 1,2-Diacyl-sn-glycerol + Glycerophosphoglycoglycerolipid (R10849, EC 2.7.8.20). Catalysed by lipoteichoic acid synthase: NP440_14005.
